One subsystem of EMBL GEMs Halomonas campaniensis LS21, a genome-scale metabolic model of Halomonas campaniensis LS21: 10 reactions and 16 genes.
The model file names no subsystems; reactions are grouped by the subsystem or pathway that their identifiers have in BiGG, VMH, KEGG or MetaCyc, so a group may be only a fragment of its pathway.

1. Acetate kinase, EC 2.7.2.15
   Acetate + ATP <=> Acetyl phosphate + ADP  (cytosol)
   Genes: WP_038482142.1 or WP_038484806.1

2. Phosphotransacetylase, EC 2.3.1.8
   Acetyl-CoA + Phosphate <=> Acetyl phosphate + Coenzyme A  (cytosol)
   Genes: WP_038482139.1 or WP_038484809.1

3. Acetyl-CoA synthetase, EC 6.2.1.1
   Acetate + ATP + Coenzyme A => Acetyl-CoA + AMP + Diphosphate  (cytosol)
   Genes: WP_038477978.1

4. Acetaldehyde dehydrogenase (acetylating), EC 1.2.1.10
   Acetaldehyde + Coenzyme A + Nicotinamide adenine dinucleotide <=> Acetyl-CoA + H+ + Nicotinamide adenine dinucleotide - reduced  (cytosol)
   Genes: WP_038480889.1

5. Aldose reductase (acetol)
   Acetol + H+ + Nicotinamide adenine dinucleotide phosphate - reduced => (S)-Propane-1,2-diol + Nicotinamide adenine dinucleotide phosphate  (cytosol)

6. D-Lactaldehyde NAD+ oxidoreductase (glutathione-formylating)
   Reduced glutathione + D-Lactaldehyde + Nicotinamide adenine dinucleotide <=> H+ + (R)-S-Lactoylglutathione + Nicotinamide adenine dinucleotide - reduced  (cytosol)
   Genes: WP_038477575.1

7. D-lactate dehydrogenase, EC 1.1.1.28
   D-Lactate + Nicotinamide adenine dinucleotide <=> H+ + Nicotinamide adenine dinucleotide - reduced + Pyruvate  (cytosol)
   Genes: WP_038479529.1

8. Oxaloacetate decarboxylase, EC 4.1.1.3
   H+ + Oxaloacetate => CO2 + Pyruvate  (cytosol)
   Genes: WP_038483316.1 or (WP_038481684.1 and WP_038481687.1 and WP_038481690.1)

9. Alcohol dehydrogenase  reverse rxn  acetaldehyde   ethanol, EC 1.1.1.71
   Acetaldehyde + H+ + Nicotinamide adenine dinucleotide - reduced => Ethanol + Nicotinamide adenine dinucleotide  (cytosol)
   Genes: WP_038477250.1 or WP_038486216.1

10. Alcohol dehydrogenase (ethanol), EC 1.1.1.71
   Ethanol + Nicotinamide adenine dinucleotide <=> Acetaldehyde + H+ + Nicotinamide adenine dinucleotide - reduced  (cytosol)
   Genes: WP_038477250.1 or WP_038477575.1 or WP_038478891.1 or WP_038478944.1 or WP_038486216.1

Genes: WP_038480889.1, WP_038482142.1, WP_038484806.1, WP_038477978.1, WP_038477250.1, WP_038486216.1, WP_038477575.1, WP_038478891.1, WP_038478944.1, WP_038479529.1, WP_038483316.1, WP_038481684.1, WP_038481687.1, WP_038481690.1, WP_038482139.1, WP_038484809.1

Subsystem: Pyruvate metabolism